A KEGG organism pathway
Organism: Bartonella apis (Prokaryotes > Bacteria > Alphaproteobacteria > Bartonella)
Genes are placed on KEGG's reference pathway by orthology. The organism may not use every step.

Reaction sequence 1 (genes listed for only part of it):
1. Nitrate => Nitrite. Nitrite + Acceptor + H2O <=> Nitrate + Reduced acceptor (R00798, EC 1.7.99.-). Catalysed by nitrate reductase / nitrite oxidoreductase, alpha subunit: BBC0122_003620; nitrate reductase / nitrite oxidoreductase, beta subunit: BBC0122_003610; nitrate reductase gamma subunit: BBC0122_003590. Alternatively: Nitrate + Hydroquinone <=> Nitrite + Quinone + H2O (R09497, EC 1.7.5.1). Catalysed by nitrate reductase / nitrite oxidoreductase, alpha subunit: BBC0122_003620; nitrate reductase / nitrite oxidoreductase, beta subunit: BBC0122_003610; nitrate reductase gamma subunit: BBC0122_003590.
2. Nitrite => Ammonia. Reaction R00787 or R05712. No gene is listed for this step.

Name of this pathway: Nitrogen cycle - Bartonella apis
KEGG pathway bapi01310
Class: Pathway map

This map is essentially the same as map00910 Nitrogen metabolism, but an emphasis here is how chemical compounds are transformed as a biogeochemical cycle and how different microorganisms are involved in specific transformation processes represented by KEGG module M numbers. They include: nitrogen fixation of converting atmospheric nitrogen to ammonia by diazotrophs, such as Rhizobium and Klebsiella, nitrification or oxidation of ammonia to nitrite and nitrate by denitrifying bacteria, such as Nitrosospira, denitrification or reduction of nitrate ultimately to molecular nitrogen by denitrifying bacteria, such as Pseudomonas, dissimilatory nitrate reduction from nitrate to ammonia by many bacteria including Enterobacteria, and annamox or anaerobic ammonium oxidation for conversion of nitrite and ammonium ion directly to molecular nitrogen by certain Planctomycetota. In the nitrogen cycle, eukaryotes are involved only in the energy-consuming assimilatory nitrate reduction. More details of organism groups responsible for each transformation step can be viewed from Taxonomy mapping.
